# Bacterial chemotaxis - Treponema pallidum subsp. pertenue CDC2
KEGG pathway tpc02030
Organism: Treponema pallidum subsp. pertenue CDC2 (Prokaryotes > Bacteria > Spirochaetota > Treponema)
The steps and any description are KEGG's general ones. This genome's genes are matched to them by orthology.
Class: Cellular Processes > Cell motility

Interactions and regulation (reference wiring, genes placed by orthology):
Key: -> activation, -| inhibition, => induced expression, =| repressed expression, --- binding, -+- dissociation, ..> indirect effect, -/- lost interaction, ... state change.
cheA -> cheY; cheB (phosphorylation)
cheB -> mcp1 group (mcp1, mcp2, mcp3, mcp4) (demethylation, inhibition)
mcp1 group -> the complex of cheW2 + cheA
cheY ..> the complex of fliY + fliM + fliG2/fliG1
the complex of fliY + fliM + fliG2/fliG1 ..> the complex of motA + motB
cheR -> mcp1 group (methylation, inhibition)
cheX -| cheY (dephosphorylation)
fliY -| cheY (dephosphorylation)
D-Galactose -> mglB/TPECDC2_0545 [mglB]

Genes:
mcp1 (TPECDC2_0040): putative methyl-accepting chemotaxis protein [K03406]
mcp2 (TPECDC2_0488): methyl-accepting chemotaxis protein [K03406]
mcp3 (TPECDC2_0639): methyl-accepting chemotaxis protein [K03406]
mcp4 (TPECDC2_0640): methyl-accepting chemotaxis protein [K03406]
mglB (TPECDC2_0684): galactose ABC superfamily ATP binding cassette transporter, binding protein [K10540]
TPECDC2_0545: sugar ABC superfamily ATP binding cassette transporter, binding protein [K10540]
cheA (TPECDC2_0363): sensor histidine kinase [K03407; EC 2.7.13.3]
cheW2 (TPECDC2_0439): chemotaxis protein CheW [K03408]
cheY (TPECDC2_0366): response regulator [K03413]
cheX (TPECDC2_0365): putative chemotaxis protein CheX [K03409]
cheB (TPECDC2_0631): protein-glutamate methylesterase [K03412; EC 3.1.1.61, 3.5.1.44]
cheR (TPECDC2_0630): protein-glutamate O-methyltransferase [K00575; EC 2.1.1.80]
fliG2 (TPECDC2_0400): flagellar motor switch protein FliG [K02410]
fliG1 (TPECDC2_0026): flagellar motor switch protein FliG [K02410]
fliM (TPECDC2_0721): flagellar motor switch protein FliM [K02416]
fliY (TPECDC2_0720): bifunctional chemotaxis protein CheC/flagellar motor switch protein FliY [K02417]
motA (TPECDC2_0725): Mot family proton (H+) or sodium (Na+) transporter MotA [K02556]
motB (TPECDC2_0724): Mot family proton (H+) or sodium (Na+) transporter MotB [K02557]
